Cardiolipin Biosynthesis CL(i-13:0/i-14:0/i-12:0/i-22:0) (SMP0057663, PW058588)

Organism: Homo sapiens
Category: Metabolite Pathway / Disease

Description:
Cardiolipin (CL) is an important component of the inner mitochondrial membrane where it constitutes about 20% of the total lipid composition. It is essential for the optimal function of numerous enzymes that are involved in mitochondrial energy metabolism. (Wikipedia) Cardiolipin biosynthesis occurs mainly in the mitochondria, but there also exists an alternative synthesis route for CDP-diacylglycerol that takes place in the endoplasmic reticulum. This second route may supplement this pathway. All membrane-localized enzymes are coloured dark green in the image. First, dihydroxyacetone phosphate (or glycerone phosphate) from glycolysis is used by the cytosolic enzyme glycerol-3-phosphate dehydrogenase [NAD(+)] to synthesize sn-glycerol 3-phosphate. Second, the mitochondrial outer membrane enzyme glycerol-3-phosphate acyltransferase esterifies an acyl-group to the sn-1 position of sn-glycerol 3-phosphate to form 1-acyl-sn-glycerol 3-phosphate (lysophosphatidic acid or LPA). Third, the enzyme 1-acyl-sn-glycerol-3-phosphate acyltransferase converts LPA into phosphatidic acid (PA or 1,2-diacyl-sn-glycerol 3-phosphate) by esterifying an acyl-group to the sn-2 position of the glycerol backbone. PA is then transferred to the inner mitochondrial membrane to continue cardiolipin synthesis. Fourth, magnesium-dependent phosphatidate cytidylyltransferase catalyzes the conversion of PA into CDP-diacylglycerol. Fifth, CDP-diacylglycerol--glycerol-3-phosphate 3-phosphatidyltransferase synthesizes phosphatidylglycerophosphate (PGP). Sixth, phosphatidylglycerophosphatase and protein-tyrosine phosphatase dephosphorylates PGP to form phosphatidylglycerol (PG). Last, cardiolipin synthase catalyzes the synthesis of cardiolipin by transferring a phosphatidyl group from a second CDP-diacylglycerol to PG. It requires a divalent metal cation cofactor. Newly synthesized cardiolipins undergo remodeling, a process carried out by the enzyme tafazzin. A mutated tafazzin gene disrupts this post-synthetic remodeling and causes Barth syndrome (BTHS), an X-linked human disease (PMID: 16973164). BTHS patients seem to lack acyl specificity and consequently, many potential cardiolipin species can exist (PMID: 16226238).

Steps:
1. NADH + Dihydroxyacetone phosphate + Hydrogen Ion => NAD + Glycerol 3-phosphate; enzyme: Glycerol-3-phosphate dehydrogenase [NAD(+)], cytoplasmic (GPD1)
2. Isotridecanoyl-CoA + Glycerol 3-phosphate => Coenzyme A + LPA(i-13:0/0:0); enzyme: Glycerol-3-phosphate acyltransferase 1, mitochondrial (GPAM)
3. LPA(i-13:0/0:0) + Isotetradecanoyl-CoA => Coenzyme A + PA(i-13:0/i-14:0); enzyme: 1-acyl-sn-glycerol-3-phosphate acyltransferase epsilon (AGPAT5)
4. Cytidine triphosphate + PA(i-13:0/i-14:0) => CDP-DG(i-13:0/i-14:0) + Pyrophosphate; enzyme: Phosphatidate cytidylyltransferase 2 (CDS2); EC 2.7.7.41
5. CDP-DG(i-13:0/i-14:0) + Glycerol 3-phosphate => Cytidine monophosphate + PGP(i-13:0/i-14:0); enzyme: CDP-diacylglycerol--glycerol-3-phosphate 3-phosphatidyltransferase, mitochondrial (PGS1); EC 2.7.8.5
6. Water + PGP(i-13:0/i-14:0) => Phosphate + PG(i-13:0/i-14:0); enzyme: Phosphatidylglycerophosphatase and protein-tyrosine phosphatase 1 (PTPMT1)
7. CDP-DG(i-12:0/i-22:0) + PG(i-13:0/i-14:0) => Cytidine monophosphate + CL(i-13:0/i-14:0/i-12:0/i-22:0); enzyme: Cardiolipin synthase (CRLS1)

Linked pathways:
Glycolysis via Dihydroxyacetone phosphate

Proteins:
Phosphatidate cytidylyltransferase 2 (CDS2, O95674); Cardiolipin synthase (CRLS1, Q9UJA2); CDP-diacylglycerol--glycerol-3-phosphate 3-phosphatidyltransferase, mitochondrial (PGS1, Q32NB8); Glycerol-3-phosphate acyltransferase 1, mitochondrial (GPAM, Q9HCL2); Glycerol-3-phosphate dehydrogenase [NAD(+)], cytoplasmic (GPD1, P21695); Phosphatidylglycerophosphatase and protein-tyrosine phosphatase 1 (PTPMT1, Q8WUK0); 1-acyl-sn-glycerol-3-phosphate acyltransferase epsilon (AGPAT5, Q9NUQ2)

Metabolites:
CDP-DG(i-12:0/i-22:0); CDP-DG(i-13:0/i-14:0); CL(i-13:0/i-14:0/i-12:0/i-22:0); Coenzyme A; Cytidine monophosphate; Cytidine triphosphate; Dihydroxyacetone phosphate; Glycerol 3-phosphate; Hydrogen Ion; Isotetradecanoyl-CoA; Isotridecanoyl-CoA; LPA(i-13:0/0:0); NAD; NADH; PA(i-13:0/i-14:0); PG(i-13:0/i-14:0); PGP(i-13:0/i-14:0); Phosphate; Pyrophosphate; Water

References:
PMID 16678169, PMID 21173190, PMID 22409430, PMID 18238778, PMID 16460752, PMID 24549054, PMID 7772607, PMID 14702039, PMID 17974005